# Cardiolipin Biosynthesis CL(12:0/14:1(11Z)/15:1(11Z)/29:0) (PW006407)

Organism: Saccharomyces cerevisiae S288C
Source: YMDB

## Reactions of these enzymes among the pathway's metabolites
1. PA(12:0/14:1(11Z)) + Hydrogen Ion + Cytidine triphosphate => Pyrophosphate + CDP-DG(12:0/14:1(11Z)); enzyme: Phosphatidate cytidylyltransferase (CDS1), Phosphatidate cytidylyltransferase, mitochondrial (TAM41)
2. CDP-DG(12:0/14:1(11Z)) + Glycerol 3-phosphate => PGP(16:0/16:0) + Hydrogen Ion + Cytidine monophosphate; enzyme: CDP-diacylglycerol--glycerol-3-phosphate 3-phosphatidyltransferase (PGS1)
3. PGP(16:0/16:0) + water => phosphate + PG(16:0/16:0); enzyme: Phosphatidylglycerophosphatase GEP4, mitochondrial (GEP4)
4. PG(16:0/16:0) + CDP-DG(15:1(11Z)/29:0) => Cytidine monophosphate + Hydrogen Ion + CL(12:0/14:1(11Z)/15:1(11Z)/29:0); enzyme: Cardiolipin synthase (CRD1)
5. CL(12:0/14:1(11Z)/15:1(11Z)/29:0) => 1-MLCL(0:0/16:0/16:0/16:0); enzyme: Cld1p (N1P9W4)
6. 2-MLCL(16:0/16:0/16:0/0:0) => CL(12:0/14:1(11Z)/15:1(11Z)/29:0); enzyme: Taz1p (N1NWI7)

## Proteins
Probable 1-acyl-sn-glycerol-3-phosphate acyltransferase (SLC1, YDL052C, P33333); Glycerol-3-phosphate O-acyltransferase 1 (GPT1, YBL011W, P32784); Glycerol-3-phosphate O-acyltransferase 2 (GPT2, YKR067W, P36148); Lysophospholipid acyltransferase (ALE1, YOR175C, Q08548); CDP-diacylglycerol--glycerol-3-phosphate 3-phosphatidyltransferase (PGS1, YCL004W, P25578); Phosphatidate cytidylyltransferase (CDS1, YBR029C, P38221); Cardiolipin synthase (CRD1, YDL142C, Q07560); Lipase 5 (TGL5, YOR081C, Q12043); Lipase 4 (TGL4, YKR089C, P36165); Phosphatidylglycerophosphatase GEP4, mitochondrial (GEP4, YHR100C, P38812); Taz1p (N1NWI7); Cld1p (N1P9W4); Mitochondrial distribution and morphology protein 35 (MDM35, YKL053C-A, O60200); Mitochondrial distribution and morphology protein 10 (MDM10, YAL010C, P18409); Maintenance of mitochondrial morphology protein 1 (MMM1, YLL006W, P41800); Mitochondrial distribution and morphology protein 34 (MDM34, YGL219C, P53083); Phosphatidate cytidylyltransferase, mitochondrial (TAM41, YGR046W, P53230); Protein UPS1, mitochondrial (UPS1, YLR193C, Q05776); Lysophosphatidic acid:oleoyl-CoA acyltransferase 1 (LOA1, YPR139C, Q06508); Mitochondrial distribution and morphology protein 12 (MDM12, YOL009C, Q92328)

## Metabolites
Coenzyme A; Glycerol 3-phosphate; Pyrophosphate; LPA(16:0/0:0); Cytidine triphosphate; Palmityl-CoA; Dihydroxyacetone phosphate; Cytidine monophosphate; NADPH; NADP; hexadec-2-enoyl-CoA; palmitoyl-CoA; hydron; water; phosphate; PA(16:0/16:1(9Z)); CL(12:0/14:1(11Z)/15:1(11Z)/29:0); 1-MLCL(0:0/16:0/16:0/16:0); 2-MLCL(16:0/16:0/16:0/0:0); CDP-DG(12:0/14:1(11Z)); CDP-DG(15:1(11Z)/29:0); PA(12:0/14:1(11Z)); PGP(16:0/16:0); PG(16:0/16:0); Glycerone phosphate